# DNA replication - Rhodopseudomonas palustris TIE-1
KEGG pathway rpt03030
Organism: Rhodopseudomonas palustris TIE-1 (Prokaryotes > Bacteria > Alphaproteobacteria > Rhodopseudomonas)
Derived from the reference map by orthology, which does not show that the pathway is active here.
Class: Genetic Information Processing > Replication and repair

A complex network of interacting proteins and enzymes is required for DNA replication. Generally, DNA replication follows a multistep enzymatic pathway. At the DNA replication fork, a DNA helicase (DnaB or MCM complex) precedes the DNA synthetic machinery and unwinds the duplex parental DNA in cooperation with the SSB or RPA. On the leading strand, replication occurs continuously in a 5 to 3 direction, whereas on the lagging strand, DNA replication occurs discontinuously by synthesis and joining of short Okazaki fragments. In prokaryotes, the leading strand replication apparatus consists of a DNA polymerase (pol III core), a sliding clamp (beta), and a clamp loader (gamma delta complex). The DNA primase (DnaG) is needed to form RNA primers. Normally, during replication of the lagging-strand DNA template, an RNA primer is removed either by an RNase H or by the 5 to 3 exonuclease activity of DNA pol I, and the DNA ligase joins the Okazaki fragments. In eukaryotes, three DNA polymerases (alpha, delta, and epsilon) have been identified. DNA primase forms a permanent complex with DNA polymerase alpha. PCNA and RFC function as a clamp and a clamp loader. FEN 1 and RNase H1 remove the RNA from the Okazaki fragments and DNA ligase I joins the DNA.

Genes:
- Rpal_0303: DNA polymerase III, epsilon subunit [K02342; EC 2.7.7.7]
- Rpal_1138: Exonuclease RNase T and DNA polymerase III [K02342; EC 2.7.7.7]
- Rpal_3270: DNA polymerase III, alpha subunit [K02337; EC 2.7.7.7]
- Rpal_0619: DNA polymerase III, subunits gamma and tau [K02343; EC 2.7.7.7]
- Rpal_3115: DNA polymerase III subunit delta' [K02341; EC 2.7.7.7]
- Rpal_0292: DNA polymerase III, delta subunit [K02340; EC 2.7.7.7]
- Rpal_3469: DNA polymerase III chi subunit HolC [K02339; EC 2.7.7.7]
- Rpal_0002: DNA polymerase III, beta subunit [K02338; EC 2.7.7.7]
- Rpal_3494: replicative DNA helicase [K02314; EC 5.6.2.3]
- Rpal_1480: DNA primase [K02316; EC 2.7.7.101]
- Rpal_3154: single-strand binding protein [K03111]
- Rpal_4749: Ribonuclease H [K03469; EC 3.1.26.4]
- Rpal_1226: Ribonuclease H [K03470; EC 3.1.26.4]
- Rpal_5204: DNA polymerase I [K02335; EC 2.7.7.7]
- Rpal_4035: DNA ligase, NAD-dependent [K01972; EC 6.5.1.2]
